# Cardiolipin Biosynthesis CL(16:0/i-16:0/i-17:0/i-19:0) (SMP0283001)

Organism: Mus musculus
Category: Metabolite Pathway / Metabolic

## Summary
Cardiolipin (CL) is an important component of the inner mitochondrial membrane where it constitutes about 20% of the total lipid composition. It is essential for the optimal function of numerous enzymes that are involved in mitochondrial energy metabolism (Wikipedia). Cardiolipin biosynthesis occurs mainly in the mitochondria, but there also exists an alternative synthesis route for CDP-diacylglycerol that takes place in the endoplasmic reticulum. This second route may supplement this pathway. All membrane-localized enzymes are coloured dark green in the image. First, dihydroxyacetone phosphate (or glycerone phosphate) from glycolysis is used by the cytosolic enzyme glycerol-3-phosphate dehydrogenase [NAD(+)] to synthesize sn-glycerol 3-phosphate. Second, the mitochondrial outer membrane enzyme glycerol-3-phosphate acyltransferase esterifies an acyl-group to the sn-1 position of sn-glycerol 3-phosphate to form 1-acyl-sn-glycerol 3-phosphate (lysophosphatidic acid or LPA). Third, the enzyme 1-acyl-sn-glycerol-3-phosphate acyltransferase converts LPA into phosphatidic acid (PA or 1,2-diacyl-sn-glycerol 3-phosphate) by esterifying an acyl-group to the sn-2 position of the glycerol backbone. PA is then transferred to the inner mitochondrial membrane to continue cardiolipin synthesis. Fourth, magnesium-dependent phosphatidate cytidylyltransferase catalyzes the conversion of PA into CDP-diacylglycerol. Fifth, CDP-diacylglycerol--glycerol-3-phosphate 3-phosphatidyltransferase synthesizes phosphatidylglycerophosphate (PGP). Sixth, phosphatidylglycerophosphatase and protein-tyrosine phosphatase dephosphorylates PGP to form phosphatidylglycerol (PG). Last, cardiolipin synthase catalyzes the synthesis of cardiolipin by transferring a phosphatidyl group from a second CDP-diacylglycerol to PG. It requires a divalent metal cation cofactor.

## Proteins
Glycerol-3-phosphate dehydrogenase [NAD(+)], cytoplasmic (Gpd1, P13707); Glycerol-3-phosphate dehydrogenase [NAD(+)], cytoplasmic (Gpd1, Q5DTS5); 1-Acyl-sn-glycerol-3-phosphate acyltransferase epsilon (Agpat5, Q9D1E8); 1-acyl-sn-glycerol-3-phosphate acyltransferase epsilon (Agpat5, Q8CGN6); Phosphatidate cytidylyltransferase 2 (Cds2, Q99L43); Phosphatidate cytidylyltransferase 2 (Cds2, Q6NSU1); CDP-diacylglycerol--glycerol-3-phosphate 3-phosphatidyltransferase, mitochondrial (Pgs1, Q8BHF7); CDP-diacylglycerol--glycerol-3-phosphate 3-phosphatidyltransferase, mitochondrial (Pgs1, Q8R4R7); Phosphatidylglycerophosphatase and protein-tyrosine phosphatase 1 (Ptpmt1, Q66GT5); Phosphatidylglycerophosphatase and protein-tyrosine phosphatase 1 (Ptpmt1, Q9D622); Glycerol-3-phosphate acyltransferase; Cardiolipin synthase

## Genes in the diagram
Gpam, Crls1

## Metabolites
CDP-DG(i-17:0/i-19:0); Coenzyme A; Cytidine monophosphate; Cytidine triphosphate; Dihydroxyacetone phosphate; Glycerol 3-phosphate; Hydrogen Ion; Isohexadecanoyl-CoA; LysoPA(16:0/0:0); NAD; NADH; PG(16:0/16:0); Phosphate; Pyrophosphate; Water

## Reactions among these elements
1. Dihydroxyacetone phosphate + NADH => Glycerol 3-phosphate + NAD; enzyme: Glycerol-3-phosphate dehydrogenase [NAD(+)], cytoplasmic (Gpd1)

## References
PMID 3027100, PMID 3755721, PMID 3015943, PMID 1721057, PMID 16682971, PMID 16141072